A KEGG organism pathway
Organism: Azospirillum humicireducens (Prokaryotes > Bacteria > Alphaproteobacteria > Azospirillum) (part 1 of 3)
The steps and any description are KEGG's general ones. This genome's genes are matched to them by orthology.

Reaction sequence 1
1. CO2 + D-Ribulose 1,5-bisphosphate <=> 3-Phospho-D-glycerate. D-Ribulose 1,5-bisphosphate + CO2 + H2O <=> 2 3-Phospho-D-glycerate (R00024, EC 4.1.1.39). Catalysed by ribulose-bisphosphate carboxylase large chain: rbcL (A6A40_28740); ribulose-bisphosphate carboxylase small chain: A6A40_28745.
2. 3-Phospho-D-glycerate <=> 3-Phospho-D-glyceroyl phosphate. ATP + 3-Phospho-D-glycerate <=> ADP + 3-Phospho-D-glyceroyl phosphate (R01512, EC 2.7.2.3). Catalysed by phosphoglycerate kinase: pgk (A6A40_10440).
3. 3-Phospho-D-glyceroyl phosphate <=> D-Glyceraldehyde 3-phosphate. D-Glyceraldehyde 3-phosphate + Orthophosphate + NAD+ <=> 3-Phospho-D-glyceroyl phosphate + NADH + H+ (R01061, EC 1.2.1.12). Catalysed by glyceraldehyde 3-phosphate dehydrogenase (phosphorylating): gap (A6A40_03350).
4. D-Glyceraldehyde 3-phosphate <=> Glycerone phosphate (R01015, EC 5.3.1.1). Catalysed by triosephosphate isomerase (TIM): A6A40_05750.
5. D-Glyceraldehyde 3-phosphate + Glycerone phosphate <=> D-Fructose 1,6-bisphosphate. D-Fructose 1,6-bisphosphate <=> Glycerone phosphate + D-Glyceraldehyde 3-phosphate (R01068, EC 4.1.2.13). Catalysed by fructose-bisphosphate aldolase, class II: A6A40_28775.
6. D-Fructose 1,6-bisphosphate <=> D-Fructose 6-phosphate. D-Fructose 1,6-bisphosphate + H2O <=> D-Fructose 6-phosphate + Orthophosphate (R00762, EC 3.1.3.11). Catalysed by fructose-1,6-bisphosphatase II / sedoheptulose-1,7-bisphosphatase: glpX (A6A40_06575).
7. D-Fructose 6-phosphate + D-Glyceraldehyde 3-phosphate <=> D-Erythrose 4-phosphate + D-Xylulose 5-phosphate (R01067, EC 2.2.1.1). Catalysed by transketolase: tkt (A6A40_03355), tkt (A6A40_16795), A6A40_21965, A6A40_21970, tkt (A6A40_28770).
8. D-Erythrose 4-phosphate + Glycerone phosphate <=> Sedoheptulose 1,7-bisphosphate. Sedoheptulose 1,7-bisphosphate <=> Glycerone phosphate + D-Erythrose 4-phosphate (R01829, EC 4.1.2.13). Catalysed by fructose-bisphosphate aldolase, class II: A6A40_28775.
9. From the product of step 7: D-Erythrose 4-phosphate + D-Fructose 6-phosphate <=> Sedoheptulose 7-phosphate + D-Glyceraldehyde 3-phosphate. Sedoheptulose 7-phosphate + D-Glyceraldehyde 3-phosphate <=> D-Erythrose 4-phosphate + D-Fructose 6-phosphate (R08575, EC 2.2.1.2). Catalysed by transaldolase: fsa (A6A40_10365).
10. From the product of step 8: Sedoheptulose 1,7-bisphosphate <=> Sedoheptulose 7-phosphate. Sedoheptulose 1,7-bisphosphate + H2O <=> Sedoheptulose 7-phosphate + Orthophosphate (R01845, EC 3.1.3.11, 3.1.3.37). Catalysed by fructose-1,6-bisphosphatase II / sedoheptulose-1,7-bisphosphatase: glpX.
11. Sedoheptulose 7-phosphate + D-Glyceraldehyde 3-phosphate <=> D-Ribose 5-phosphate + D-Xylulose 5-phosphate (R01641, EC 2.2.1.1). Catalysed by transketolase: tkt, A6A40_21965, A6A40_21970.
12. D-Ribose 5-phosphate <=> D-Ribulose 5-phosphate (R01056, EC 5.3.1.6). Catalysed by ribose 5-phosphate isomerase B: rpiB (A6A40_03565).
13. From the product of step 11: D-Xylulose 5-phosphate <=> D-Ribulose 5-phosphate. D-Ribulose 5-phosphate <=> D-Xylulose 5-phosphate (R01529, EC 5.1.3.1). Catalysed by ribulose-phosphate 3-epimerase: A6A40_05315, rpe (A6A40_28750).
14. D-Ribulose 5-phosphate <=> D-Ribulose 1,5-bisphosphate. ATP + D-Ribulose 5-phosphate <=> ADP + D-Ribulose 1,5-bisphosphate (R01523, EC 2.7.1.19). Catalysed by phosphoribulokinase: A6A40_28765.

Reaction sequence 2
1. Nicotinate <=> 6-Hydroxynicotinate. Nicotinate + H2O + 2 Ferricytochrome <=> 6-Hydroxynicotinate + 2 Ferrocytochrome + 2 H+ (R09473, EC 1.17.2.1). Catalysed by nicotinate dehydrogenase subunit A: A6A40_15020; nicotinate dehydrogenase subunit B: A6A40_15025.
2. 6-Hydroxynicotinate <=> 2,5-Dihydroxypyridine. 6-Hydroxynicotinate + NADH + Oxygen + H+ <=> 2,5-Dihydroxypyridine + NAD+ + CO2 + H2O (R08764, EC 1.14.13.114). Catalysed by 6-hydroxynicotinate 3-monooxygenase: A6A40_15005.
3. 2,5-Dihydroxypyridine <=> N-Formylmaleamic acid. 2,5-Dihydroxypyridine + Oxygen <=> N-Formylmaleamic acid (R09125, EC 1.13.11.9). Catalysed by 2,5-dihydroxypyridine 5,6-dioxygenase: A6A40_15010.
4. N-Formylmaleamic acid <=> Maleamate. N-Formylmaleamic acid + H2O <=> Maleamate + Formate (R09126, EC 3.5.1.106). Catalysed by N-formylmaleamate deformylase: A6A40_15000.
5. Maleamate <=> Maleic acid. Maleic acid + Ammonia <=> Maleamate + H2O (R03540, EC 3.5.1.107). Catalysed by maleamate amidohydrolase: A6A40_14990.
6. Maleic acid <=> Fumarate (R01087, EC 5.2.1.1). Catalysed by maleate isomerase: A6A40_14995, A6A40_16760.

Reaction sequence 3
1. Nitrate <=> Nitrite. Nitrite + Acceptor + H2O <=> Nitrate + Reduced acceptor (R00798, EC 1.7.99.-). Catalysed by assimilatory nitrate reductase catalytic subunit: A6A40_14115; nitrate reductase (cytochrome): A6A40_00565; nitrate reductase (cytochrome), electron transfer subunit: A6A40_00560.
- Alternative to step 1: Nitrate => Nitrite. 2 Ferrocytochrome + Nitrate <=> 2 Ferricytochrome + Nitrite + H2O (R03071, EC 1.9.6.1). Catalysed by nitrate reductase (cytochrome): A6A40_00565.
2. Nitrite <=> Nitric oxide. Nitric oxide + H2O + Ferricytochrome c <=> Nitrite + Ferrocytochrome c + H+ (R00783, EC 1.7.2.1). Catalysed by nitrite reductase (NO-forming): nirK (A6A40_29145). Alternatively: Nitric oxide + H2O + Oxidized azurin <=> Nitrite + Reduced azurin + H+ (R00785, EC 1.7.2.1). Catalysed by nitrite reductase (NO-forming): nirK.
3. Nitric oxide <=> Nitrous oxide. 2 Nitric oxide + 2 Ferrocytochrome c + 2 H+ <=> Nitrous oxide + 2 Ferricytochrome c + H2O (R00294, EC 1.7.2.5). Catalysed by nitric oxide reductase subunit C: A6A40_29170; nitric oxide reductase subunit B: A6A40_29165.
4. Nitrous oxide <=> Nitrogen. Nitrogen + 2 Ferricytochrome c + H2O <=> Nitrous oxide + 2 Ferrocytochrome c + 2 H+ (R02804, EC 1.7.2.4). Catalysed by nitrous-oxide reductase: nosZ (A6A40_17935).

Reaction sequence 4
1. Catechol <=> cis,cis-Muconate. Catechol + Oxygen <=> cis,cis-Muconate (R00817, EC 1.13.11.1). Catalysed by catechol 1,2-dioxygenase: catA (A6A40_29950).
2. cis,cis-Muconate <=> (S)-5-Oxo-2,5-dihydrofuran-2-acetate (R06989, EC 5.5.1.1). Catalysed by muconate cycloisomerase: A6A40_29940.
3. (S)-5-Oxo-2,5-dihydrofuran-2-acetate <=> 2-Oxo-2,3-dihydrofuran-5-acetate (R06990, EC 5.3.3.4). Catalysed by muconolactone D-isomerase: catC (A6A40_29945).
4. 2-Oxo-2,3-dihydrofuran-5-acetate <=> 3-Oxoadipate. 2-Oxo-2,3-dihydrofuran-5-acetate + H2O <=> 3-Oxoadipate (R02991, EC 3.1.1.24). Catalysed by 3-oxoadipate enol-lactonase: pcaD (A6A40_25665).

Reaction sequence 5
1. Nitrate <=> Nitrite. Reaction R00798 (A6A40_14115, A6A40_00565, A6A40_00560), as in step 1 of reaction sequence 3.
2. Nitrite <=> Ammonia. Ammonia + 3 NAD+ + 2 H2O <=> Nitrite + 3 NADH + 3 H+ (R00787, EC 1.7.1.4). Catalysed by nitrite reductase [NAD(P)H] small subunit: nirD (A6A40_14120); nitrite reductase [NAD(P)H] large subunit: A6A40_14125. Alternatively: Ammonia + 3 NADP+ + 2 H2O <=> Nitrite + 3 NADPH + 3 H+ (R00789, EC 1.7.1.4). Catalysed by nitrite reductase [NAD(P)H] small subunit: nirD; nitrite reductase [NAD(P)H] large subunit: A6A40_14125.

Reaction sequence 6
1. Acetyl-CoA <=> Acetyl phosphate. Acetyl-CoA + Orthophosphate <=> CoA + Acetyl phosphate (R00230, EC 2.3.1.8). Catalysed by phosphate acetyltransferase: A6A40_02530.
2. Acetyl phosphate <=> Acetate. ATP + Acetate <=> ADP + Acetyl phosphate (R00315, EC 2.7.2.1). Catalysed by acetate kinase: A6A40_02535.

Reaction sequence 7
1. Phosphoenolpyruvate + CO2 <=> Oxaloacetate. Orthophosphate + Oxaloacetate <=> H2O + Phosphoenolpyruvate + CO2 (R00345, EC 4.1.1.31). Catalysed by phosphoenolpyruvate carboxylase: A6A40_13150.
2. Oxaloacetate <=> (S)-Malate. (S)-Malate + NAD+ <=> Oxaloacetate + NADH + H+ (R00342, EC 1.1.1.37). Catalysed by malate dehydrogenase: mdh (A6A40_00810).

Reaction sequence 8
1. (S)-Malate <=> Pyruvate + CO2. (S)-Malate + NADP+ <=> Pyruvate + CO2 + NADPH + H+ (R00216, EC 1.1.1.40). Catalysed by malate dehydrogenase (oxaloacetate-decarboxylating)(NADP+): A6A40_12075, A6A40_20255, A6A40_30040.
2. Pyruvate <=> Phosphoenolpyruvate. ATP + Pyruvate + Orthophosphate <=> AMP + Phosphoenolpyruvate + Diphosphate (R00206, EC 2.7.9.1). Catalysed by pyruvate, orthophosphate dikinase: A6A40_00705, A6A40_21685.

Reaction sequence 9 (genes listed for only part of it)
1. Acetyl-CoA <=> Pyruvate. 2 Reduced ferredoxin + Acetyl-CoA + CO2 + 2 H+ <=> 2 Oxidized ferredoxin + Pyruvate + CoA (R01196, EC 1.2.7.1). Catalysed by pyruvate-ferredoxin/flavodoxin oxidoreductase: nifJ (A6A40_30340). Alternatively: Pyruvate + CoA + Oxidized flavodoxin <=> Acetyl-CoA + CO2 + Reduced flavodoxin (R10866, EC 1.2.8.1). Catalysed by pyruvate-ferredoxin/flavodoxin oxidoreductase: nifJ.
2. Pyruvate <=> Phosphoenolpyruvate. Reaction R00206 (A6A40_00705, A6A40_21685), as in step 2 of reaction sequence 8.
3. Phosphoenolpyruvate <=> Oxaloacetate. Reaction R00345 (A6A40_13150), as in step 1 of reaction sequence 7.
4. Oxaloacetate <=> (S)-Malate. Reaction R00342 (mdh), as in step 2 of reaction sequence 7.
5. (S)-Malate <=> Fumarate. (S)-Malate <=> Fumarate + H2O (R01082, EC 4.2.1.2). Catalysed by fumarate hydratase, class I: A6A40_19805; fumarate hydratase, class II: fumC (A6A40_06105).
6. Fumarate <=> Succinate. Quinone + Succinate <=> Hydroquinone + Fumarate (R02164, EC 1.3.5.1). Catalysed by succinate dehydrogenase flavoprotein subunit: A6A40_11220; succinate dehydrogenase iron-sulfur subunit: A6A40_11215; succinate dehydrogenase cytochrome b subunit: sdhC (A6A40_11230); succinate dehydrogenase membrane anchor subunit: sdhD (A6A40_11225).
7. Succinate <=> Succinyl-CoA. ATP + Succinate + CoA <=> ADP + Orthophosphate + Succinyl-CoA (R00405, EC 6.2.1.5). Catalysed by succinyl-CoA synthetase alpha subunit: A6A40_00800; succinyl-CoA synthetase beta subunit: A6A40_00805.
8. Succinyl-CoA <=> 2-Oxoglutarate. Reaction R01197. No gene is listed for this step.
9. 2-Oxoglutarate <=> Isocitrate. Isocitrate + NADP+ <=> 2-Oxoglutarate + CO2 + NADPH + H+ (R00267, EC 1.1.1.42). Catalysed by isocitrate dehydrogenase: A6A40_07165, A6A40_07205.
10. Isocitrate <=> cis-Aconitate. Isocitrate <=> cis-Aconitate + H2O (R01900, EC 4.2.1.3). Catalysed by aconitate hydratase 2 / 2-methylisocitrate dehydratase: acnB (A6A40_30285); aconitate hydratase A / 2-methylisocitrate dehydratase: acnA (A6A40_10060).
11. cis-Aconitate <=> Citrate. Citrate <=> cis-Aconitate + H2O (R01325, EC 4.2.1.3). Catalysed by aconitate hydratase 2 / 2-methylisocitrate dehydratase: acnB; aconitate hydratase A / 2-methylisocitrate dehydratase: acnA.
12. Citrate <=> (3S)-Citryl-CoA. Reaction R01322. No gene is listed for this step.
13. (3S)-Citryl-CoA <=> Oxaloacetate + Acetyl-CoA. Reaction R00354. No gene is listed for this step.

Reaction sequence 10 (genes listed for only part of it)
1. beta-D-Glucose 6-phosphate <=> D-Glucono-1,5-lactone 6-phosphate. beta-D-Glucose 6-phosphate + NADP+ <=> D-Glucono-1,5-lactone 6-phosphate + NADPH + H+ (R02736, EC 1.1.1.363, 1.1.1.49). Catalysed by glucose-6-phosphate 1-dehydrogenase: zwf (A6A40_28675). Alternatively: beta-D-Glucose 6-phosphate + NAD+ <=> D-Glucono-1,5-lactone 6-phosphate + NADH + H+ (R10907, EC 1.1.1.363). Catalysed by glucose-6-phosphate 1-dehydrogenase: zwf.
2. D-Glucono-1,5-lactone 6-phosphate <=> 6-Phospho-D-gluconate. Reaction R02035. No gene is listed for this step.
3. 6-Phospho-D-gluconate <=> D-Ribulose 5-phosphate. Reaction R01528 or R10221. No gene is listed for this step.
4. D-Ribulose 5-phosphate <=> D-Xylulose 5-phosphate. Reaction R01529 (A6A40_05315, rpe), as in step 13 of reaction sequence 1.
5. From the product of step 3: D-Ribulose 5-phosphate <=> D-Ribose 5-phosphate. Reaction R01056 (rpiB), as in step 12 of reaction sequence 1.
6. D-Ribose 5-phosphate + D-Xylulose 5-phosphate <=> Sedoheptulose 7-phosphate + D-Glyceraldehyde 3-phosphate. Reaction R01641 (tkt, A6A40_21965, A6A40_21970), as in step 11 of reaction sequence 1.
7. Sedoheptulose 7-phosphate + D-Glyceraldehyde 3-phosphate <=> D-Erythrose 4-phosphate + D-Fructose 6-phosphate. Reaction R08575 (fsa), as in step 9 of reaction sequence 1.
8. D-Erythrose 4-phosphate + D-Xylulose 5-phosphate <=> D-Fructose 6-phosphate + D-Glyceraldehyde 3-phosphate. Reaction R01067 (tkt, A6A40_21965, A6A40_21970), as in step 7 of reaction sequence 1.
9. D-Fructose 6-phosphate <=> alpha-D-Glucose 6-phosphate. alpha-D-Glucose 6-phosphate <=> D-Fructose 6-phosphate (R13199, EC 5.3.1.9). Catalysed by glucose-6-phosphate isomerase: A6A40_02550.
10. alpha-D-Glucose 6-phosphate <=> beta-D-Glucose 6-phosphate (R02739, EC 5.3.1.9). Catalysed by glucose-6-phosphate isomerase: A6A40_02550.

Reaction sequence 11 (genes listed for only part of it)
1. Acetyl-CoA <=> Acetoacetyl-CoA. 2 Acetyl-CoA <=> CoA + Acetoacetyl-CoA (R00238, EC 2.3.1.16, 2.3.1.9). Catalysed by acetyl-CoA C-acetyltransferase: A6A40_09390, A6A40_19735, A6A40_28965, A6A40_29475; acetyl-CoA acyltransferase: A6A40_27710.
2. Acetoacetyl-CoA <=> (R)-3-Hydroxybutanoyl-CoA. (R)-3-Hydroxybutanoyl-CoA + NADP+ <=> Acetoacetyl-CoA + NADPH + H+ (R01977, EC 1.1.1.36). Catalysed by acetoacetyl-CoA reductase: A6A40_09385.
3. (R)-3-Hydroxybutanoyl-CoA <=> Crotonoyl-CoA. (R)-3-Hydroxybutanoyl-CoA <=> Crotonoyl-CoA + H2O (R03027, EC 4.2.1.55). Catalysed by 3-hydroxybutyryl-CoA dehydratase: A6A40_02055.
4. Crotonoyl-CoA <=> (2S)-Ethylmalonyl-CoA. Reaction R09291. No gene is listed for this step.
5. (2S)-Ethylmalonyl-CoA <=> (2R)-Ethylmalonyl-CoA (R09979, EC 5.1.99.1). Catalysed by methylmalonyl-CoA/ethylmalonyl-CoA epimerase: mce (A6A40_08510).
6. (2R)-Ethylmalonyl-CoA <=> (2S)-Methylsuccinyl-CoA. Reaction R09292. No gene is listed for this step.
7. (2S)-Methylsuccinyl-CoA <=> 2-Methylfumaryl-CoA. Reaction R09293. No gene is listed for this step.
8. 2-Methylfumaryl-CoA <=> L-erythro-3-Methylmalyl-CoA. Reaction R05076. No gene is listed for this step.
9. L-erythro-3-Methylmalyl-CoA <=> Propanoyl-CoA + Glyoxylate. Reaction R00934. No gene is listed for this step.
10. Glyoxylate <=> L-Malyl-CoA. Reaction R00473. No gene is listed for this step.
11. L-Malyl-CoA <=> (S)-Malate. Reaction R10612. No gene is listed for this step.
12. From the product of step 9: Propanoyl-CoA <=> (S)-Methylmalonyl-CoA. ATP + Propanoyl-CoA + HCO3- <=> ADP + Orthophosphate + (S)-Methylmalonyl-CoA (R01859, EC 6.4.1.3). Catalysed by propionyl-CoA carboxylase alpha subunit: A6A40_28355; propionyl-CoA carboxylase beta subunit: A6A40_28350.
13. (S)-Methylmalonyl-CoA <=> (R)-Methylmalonyl-CoA. (R)-Methylmalonyl-CoA <=> (S)-Methylmalonyl-CoA (R02765, EC 5.1.99.1). Catalysed by methylmalonyl-CoA/ethylmalonyl-CoA epimerase: mce.
14. (R)-Methylmalonyl-CoA <=> Succinyl-CoA (R00833, EC 5.4.99.2). Catalysed by methylmalonyl-CoA mutase: A6A40_28360.

Reaction sequence 12 (genes listed for only part of it)
1. Phenylacetic acid <=> Phenylacetyl-CoA. ATP + Phenylacetic acid + CoA <=> AMP + Diphosphate + Phenylacetyl-CoA (R02539, EC 6.2.1.30). Catalysed by phenylacetate-CoA ligase: A6A40_18715.
2. Phenylacetyl-CoA <=> 2-(1,2-Epoxy-1,2-dihydrophenyl)acetyl-CoA. Phenylacetyl-CoA + Oxygen + NADPH + H+ <=> 2-(1,2-Epoxy-1,2-dihydrophenyl)acetyl-CoA + H2O + NADP+ (R09838, EC 1.14.13.149). Catalysed by ring-1,2-phenylacetyl-CoA epoxidase subunit PaaA: A6A40_26745; ring-1,2-phenylacetyl-CoA epoxidase subunit PaaB: A6A40_26740; ring-1,2-phenylacetyl-CoA epoxidase subunit PaaC: paaI (A6A40_26735); ring-1,2-phenylacetyl-CoA epoxidase subunit PaaE: paaK (A6A40_26725).
3. 2-(1,2-Epoxy-1,2-dihydrophenyl)acetyl-CoA <=> 2-Oxepin-2(3H)-ylideneacetyl-CoA (R09837, EC 5.3.3.18). Catalysed by 2-(1,2-epoxy-1,2-dihydrophenyl)acetyl-CoA isomerase: A6A40_26715, A6A40_28960.
4. 2-Oxepin-2(3H)-ylideneacetyl-CoA <=> 3-Oxo-5,6-dehydrosuberyl-CoA semialdehyde. Reaction R09836. No gene is listed for this step.
5. 3-Oxo-5,6-dehydrosuberyl-CoA semialdehyde <=> 3-Oxo-5,6-dehydrosuberyl-CoA. Reaction R09820. No gene is listed for this step.
6. 3-Oxo-5,6-dehydrosuberyl-CoA <=> 5-Carboxy-2-pentenoyl-CoA. 3-Oxo-5,6-dehydrosuberyl-CoA + CoA <=> 5-Carboxy-2-pentenoyl-CoA + Acetyl-CoA (R09839, EC 2.3.1.223). Catalysed by 2-(1,2-epoxy-1,2-dihydrophenyl)acetyl-CoA isomerase: A6A40_26715, A6A40_28960.
7. 5-Carboxy-2-pentenoyl-CoA <=> (3S)-3-Hydroxyadipyl-CoA. 5-Carboxy-2-pentenoyl-CoA + H2O <=> (3S)-3-Hydroxyadipyl-CoA (R06942, EC 4.2.1.17). Catalysed by enoyl-CoA hydratase: A6A40_14595.
8. (3S)-3-Hydroxyadipyl-CoA <=> 3-Oxoadipyl-CoA. (3S)-3-Hydroxyadipyl-CoA + NAD+ <=> 3-Oxoadipyl-CoA + NADH + H+ (R06941, EC 1.1.1.157). Catalysed by 3-hydroxybutyryl-CoA dehydrogenase: A6A40_12980, A6A40_13950, paaC (A6A40_26710).
9. 3-Oxoadipyl-CoA <=> Succinyl-CoA. Succinyl-CoA + Acetyl-CoA <=> CoA + 3-Oxoadipyl-CoA (R00829, EC 2.3.1.16, 2.3.1.174). Catalysed by acetyl-CoA acyltransferase: A6A40_27710; 3-oxoadipyl-CoA thiolase: pcaF (A6A40_25660), pcaF (A6A40_26700).

Reaction sequence 13 (genes listed for only part of it)
1. Glycine <=> L-Serine. 5,10-Methylenetetrahydrofolate + Glycine + H2O <=> Tetrahydrofolate + L-Serine (R00945, EC 2.1.2.1). Catalysed by glycine hydroxymethyltransferase: glyA (A6A40_03570).
2. L-Serine <=> Hydroxypyruvate. Reaction R00588. No gene is listed for this step.
3. Hydroxypyruvate <=> D-Glycerate. D-Glycerate + NAD+ <=> Hydroxypyruvate + NADH + H+ (R01388, EC 1.1.1.26, 1.1.1.29, 1.1.1.81). Catalysed by glyoxylate reductase: A6A40_11000; glycerate dehydrogenase: A6A40_16790; glyoxylate/hydroxypyruvate reductase: A6A40_00365, A6A40_18595.
4. D-Glycerate <=> 2-Phospho-D-glycerate. D-Glycerate + ATP <=> 2-Phospho-D-glycerate + ADP (R08572, EC 2.7.1.165). Catalysed by glycerate 2-kinase: A6A40_16785, A6A40_22265, A6A40_22315, A6A40_26530.
5. 2-Phospho-D-glycerate <=> Phosphoenolpyruvate. 2-Phospho-D-glycerate <=> Phosphoenolpyruvate + H2O (R00658, EC 4.2.1.11). Catalysed by enolase 1/2/3: A6A40_15185, A6A40_21795.
6. Phosphoenolpyruvate <=> Oxaloacetate. Reaction R00345 (A6A40_13150), as in step 1 of reaction sequence 7.
7. Oxaloacetate <=> (S)-Malate. Reaction R00342 (mdh), as in step 2 of reaction sequence 7.
8. (S)-Malate <=> L-Malyl-CoA. Reaction R01256. No gene is listed for this step.
9. L-Malyl-CoA <=> Glyoxylate. Reaction R00473. No gene is listed for this step.
10. Glyoxylate <=> Glycine. Reaction R00588. No gene is listed for this step.

Reaction sequence 14
1. Sulfate <=> Adenylyl sulfate. ATP + Sulfate <=> Diphosphate + Adenylyl sulfate (R00529, EC 2.7.7.4). Catalysed by bifunctional enzyme CysN/CysC: cysC (A6A40_03165), A6A40_24240; sulfate adenylyltransferase subunit 2: A6A40_03170, A6A40_24235.
2. Adenylyl sulfate <=> 3'-Phosphoadenylyl sulfate. ATP + Adenylyl sulfate <=> ADP + 3'-Phosphoadenylyl sulfate (R00509, EC 2.7.1.25). Catalysed by bifunctional enzyme CysN/CysC: cysC, A6A40_24240.
3. 3'-Phosphoadenylyl sulfate <=> Sulfite. Thioredoxin + 3'-Phosphoadenylyl sulfate <=> Thioredoxin disulfide + Sulfite + Adenosine 3',5'-bisphosphate (R02021, EC 1.8.4.8). Catalysed by phosphoadenosine phosphosulfate reductase: A6A40_03175.
4. Sulfite <=> Hydrogen sulfide. Hydrogen sulfide + 3 NADP+ + 3 H2O <=> Sulfite + 3 NADPH + 3 H+ (R00858, EC 1.8.1.2). Catalysed by sulfite reductase (NADPH) hemoprotein beta-component: A6A40_03190.

Reaction sequence 15 (genes listed for only part of it)
1. D-Galacturonate <=> D-Tagaturonate (R01983, EC 5.3.1.12). Catalysed by glucuronate isomerase: A6A40_24850.
2. D-Tagaturonate <=> D-Altronate. D-Altronate + NAD+ <=> D-Tagaturonate + NADH + H+ (R02555, EC 1.1.1.58). Catalysed by tagaturonate reductase: A6A40_30335.
3. D-Altronate <=> 2-Dehydro-3-deoxy-D-gluconate. Reaction R01540. No gene is listed for this step.
4. 2-Dehydro-3-deoxy-D-gluconate <=> 2-Dehydro-3-deoxy-6-phospho-D-gluconate. ATP + 2-Dehydro-3-deoxy-D-gluconate <=> ADP + 2-Dehydro-3-deoxy-6-phospho-D-gluconate (R01541, EC 2.7.1.45). Catalysed by 2-dehydro-3-deoxygluconokinase: A6A40_24865.
5. 2-Dehydro-3-deoxy-6-phospho-D-gluconate <=> Pyruvate + D-Glyceraldehyde 3-phosphate. 2-Dehydro-3-deoxy-6-phospho-D-gluconate <=> D-Glyceraldehyde 3-phosphate + Pyruvate (R05605, EC 4.1.2.14). Catalysed by 2-dehydro-3-deoxyphosphogluconate aldolase / (4S)-4-hydroxy-2-oxoglutarate aldolase: A6A40_13240.

Reaction sequence 16 (genes listed for only part of it)
1. S,S-Dimethyl-beta-propiothetin <=> 3-(Methylthio)propanoate. Reaction R10333. No gene is listed for this step.
2. 3-(Methylthio)propanoate <=> 3-(Methylthio)propanoyl-CoA. ATP + 3-(Methylthio)propanoate + CoA <=> AMP + Diphosphate + 3-(Methylthio)propanoyl-CoA (R10820, EC 6.2.1.44). Catalysed by 3-(methylthio)propionyl---CoA ligase: A6A40_00340, A6A40_13410.
3. 3-(Methylthio)propanoyl-CoA <=> 3-(Methylthio)acryloyl-CoA. 3-(Methylthio)propanoyl-CoA + Acceptor <=> 3-(Methylthio)acryloyl-CoA + Reduced acceptor (R11130, EC 1.3.99.41). Catalysed by 3-(methylsulfanyl)propanoyl-CoA dehydrogenase: A6A40_00355, A6A40_01450.
4. 3-(Methylthio)acryloyl-CoA <=> Methanethiol + Acetaldehyde. Reaction R10936. No gene is listed for this step.

Further reactions
- Acetyl-CoA <=> Malonyl-CoA. ATP + Acetyl-CoA + HCO3- <=> ADP + Orthophosphate + Malonyl-CoA (R00742, EC 6.4.1.2). Catalysed by acetyl-CoA carboxylase, biotin carboxylase subunit: accC (A6A40_04085), A6A40_22925; acetyl-CoA carboxylase carboxyl transferase subunit alpha: A6A40_10485; acetyl-CoA carboxylase carboxyl transferase subunit beta: A6A40_11710; acetyl-CoA carboxylase biotin carboxyl carrier protein: accB (A6A40_04080), A6A40_22930.
- 3-Hydroxypropionyl-CoA <=> Propenoyl-CoA. 3-Hydroxypropionyl-CoA <=> Propenoyl-CoA + H2O (R03045, EC 4.2.1.17). Catalysed by enoyl-CoA hydratase: A6A40_14595.
- Crotonoyl-CoA <=> (S)-3-Hydroxybutanoyl-CoA. (S)-3-Hydroxybutanoyl-CoA <=> Crotonoyl-CoA + H2O (R03026, EC 4.2.1.17). Catalysed by enoyl-CoA hydratase: A6A40_14595.
- (S)-3-Hydroxybutanoyl-CoA <=> Acetoacetyl-CoA. (S)-3-Hydroxybutanoyl-CoA + NAD+ <=> Acetoacetyl-CoA + NADH + H+ (R01975, EC 1.1.1.35). Catalysed by 3-hydroxyacyl-CoA dehydrogenase: A6A40_27705, A6A40_28570.
- 2-Hydroxymuconate <=> gamma-Oxalocrotonate (R03966, EC 5.3.2.6). Catalysed by 4-oxalocrotonate tautomerase: A6A40_05245, A6A40_24840.
- 2-Hydroxy-2,4-pentadienoate <=> 4-Hydroxy-2-oxopentanoate. 2-Hydroxy-2,4-pentadienoate + H2O <=> 4-Hydroxy-2-oxopentanoate (R02601, EC 4.2.1.80). Catalysed by 2-keto-4-pentenoate hydratase: A6A40_13815.
- Acetaldehyde <=> Acetyl-CoA. Acetaldehyde + CoA + NAD+ <=> Acetyl-CoA + NADH + H+ (R00228, EC 1.2.1.10). Catalysed by acetaldehyde dehydrogenase / alcohol dehydrogenase: A6A40_21860.
- 2-Hydroxy-5-methyl-cis,cis-muconate <=> 2-Oxo-5-methyl-cis-muconate (R05389, EC 5.3.2.6). Catalysed by 4-oxalocrotonate tautomerase: A6A40_05245, A6A40_24840.
- Oxaloacetate + Acetyl-CoA <=> Citrate. Citrate + CoA <=> Acetyl-CoA + H2O + Oxaloacetate (R00351, EC 2.3.3.1). Catalysed by citrate synthase: gltA (A6A40_04610), gltA (A6A40_13645).
- Isocitrate <=> Oxalosuccinate. Isocitrate + NADP+ <=> Oxalosuccinate + NADPH + H+ (R01899, EC 1.1.1.42). Catalysed by isocitrate dehydrogenase: A6A40_07165, A6A40_07205.
- Oxalosuccinate <=> 2-Oxoglutarate. Oxalosuccinate <=> 2-Oxoglutarate + CO2 (R00268, EC 1.1.1.42). Catalysed by isocitrate dehydrogenase: A6A40_07165, A6A40_07205.
- 2-Oxoglutarate <=> L-Glutamate. L-Glutamate + NADP+ + H2O <=> 2-Oxoglutarate + Ammonia + NADPH + H+ (R00248, EC 1.4.1.13). Catalysed by glutamate synthase (NADPH) large chain: A6A40_11520; glutamate synthase (NADPH) small chain: A6A40_11515.
- 5-Aminopentanoate <=> 5-Oxopentanoate. 5-Aminopentanoate + 2-Oxoglutarate <=> 5-Oxopentanoate + L-Glutamate (R02274, EC 2.6.1.48). Catalysed by 4-aminobutyrate aminotransferase / (S)-3-amino-2-methylpropionate transaminase / 5-aminovalerate transaminase: gabT (A6A40_27800).
- 5-Oxopentanoate <=> Glutarate. 5-Oxopentanoate + NAD+ + H2O <=> Glutarate + NADH + H+ (R02401, EC 1.2.1.20). Catalysed by succinate-semialdehyde dehydrogenase / glutarate-semialdehyde dehydrogenase: A6A40_18615, A6A40_27805.
- Glutarate <=> Glutaryl-CoA. Glutarate + Succinyl-CoA <=> Glutaryl-CoA + Succinate (R13035, EC 2.8.3.-). Catalysed by glutaryl-CoA transferase: A6A40_27795.
- Glutaryl-CoA <=> Crotonoyl-CoA. Glutaryl-CoA + Electron-transferring flavoprotein <=> Crotonoyl-CoA + Reduced electron-transferring flavoprotein + CO2 (R02488, EC 1.3.8.6). Catalysed by glutaryl-CoA dehydrogenase: A6A40_26400.
- Delta1-Piperideine-2-carboxylate <=> L-Pipecolate. L-Pipecolate + NADP+ <=> Delta1-Piperideine-2-carboxylate + NADPH + H+ (R02203, EC 1.5.1.1). Catalysed by 1-piperideine-2-carboxylate/1-pyrroline-2-carboxylate reductase [NAD(P)H]: A6A40_27020.
- L-Pipecolate <=> (S)-2,3,4,5-Tetrahydropyridine-2-carboxylate. (S)-2,3,4,5-Tetrahydropyridine-2-carboxylate <=> L-Pipecolate (R08414). Catalysed by L-pipecolate oxidase: A6A40_12680.
- L-2-Aminoadipate 6-semialdehyde <=> L-2-Aminoadipate (R13037). Catalysed by L-aminoadipate-semialdehyde dehydrogenase: A6A40_28460.
- 2-Oxoadipate <=> (R)-2-Hydroxyglutarate. 2-Oxoadipate + Oxygen <=> (R)-2-Hydroxyglutarate + CO2 (R13011, EC 1.13.11.93). Catalysed by 2-oxoadipate dioxygenase/decarboxylase: A6A40_12690.
- trans-Cinnamate <=> cis-3-(3-Carboxyethenyl)-3,5-cyclohexadiene-1,2-diol. trans-Cinnamate + Oxygen + NADH + H+ <=> cis-3-(3-Carboxyethenyl)-3,5-cyclohexadiene-1,2-diol + NAD+ (R06783, EC 1.14.12.19). Catalysed by 3-phenylpropionate/trans-cinnamate dioxygenase ferredoxin reductase component: A6A40_16145, A6A40_17445.
- trans-3-Hydroxycinnamate <=> trans-2,3-Dihydroxycinnamate. trans-3-Hydroxycinnamate + Oxygen + NADH + H+ <=> trans-2,3-Dihydroxycinnamate + H2O + NAD+ (R06787, EC 1.14.13.127). Catalysed by 3-(3-hydroxy-phenyl)propionate hydroxylase: A6A40_10210.
- CO2 <=> Formylmethanofuran. Formylmethanofuran + 2 Oxidized ferredoxin + H2O <=> Methanofuran + 2 Reduced ferredoxin + CO2 + 2 H+ (R03015, EC 1.2.7.12). Catalysed by formylmethanofuran dehydrogenase subunit A: A6A40_18495, A6A40_28895; formylmethanofuran dehydrogenase subunit B: A6A40_18490, A6A40_28900; formylmethanofuran dehydrogenase subunit C: A6A40_18505, A6A40_28885.

The pathway described above: Microbial metabolism in diverse environments - Azospirillum humicireducens
KEGG pathway ahu01120
Class: Pathway map
